Magnetospirillum_magneticum_AMB (FreilichLab/Supplementary_methanogenesis): Glycine, serine and threonine metabolism
Organism: Paramagnetospirillum magneticum
23 reactions and 29 genes.
The model file names no subsystems; reactions are grouped by the subsystem or pathway that their identifiers have in BiGG, VMH, KEGG or MetaCyc, so a group may be only a fragment of its pathway.

1. ATP:(R)-glycerate 3-phosphotransferase, EC 2.7.1.31
   ATP + Glycerate <=> ADP + H+ + 3-Phosphoglycerate  (cytosol_0)
   Genes: fig_6666666_883286_peg_2438 or fig_6666666_883286_peg_3354 or fig_6666666_883286_peg_4169

2. 3-Phospho-D-glycerate:NAD+ 2-oxidoreductase, EC 1.1.1.95
   3-Phosphoglycerate + NAD <=> NADH + H+ + 3-Phosphonooxypyruvate  (cytosol_0)
   Genes: fig_6666666_883286_peg_3376 or fig_6666666_883286_peg_141

3. 3-Phosphoserine:2-oxoglutarate aminotransferase, EC 2.6.1.52
   phosphoserine + 2-Oxoglutarate <=> L-Glutamate + 3-Phosphonooxypyruvate  (cytosol_0)
   Genes: fig_6666666_883286_peg_3377

4. L-Homoserine:NAD+ oxidoreductase, EC 1.1.1.3
   L-Homoserine + NAD <=> NADH + H+ + L-Aspartate4-semialdehyde  (cytosol_0)
   Genes: fig_6666666_883286_peg_3948

5. L-Homoserine:NADP+ oxidoreductase, EC 1.1.1.3
   NADP + L-Homoserine <=> NADPH + H+ + L-Aspartate4-semialdehyde  (cytosol_0)
   Genes: fig_6666666_883286_peg_3948

6. D Glycerate NAD plus 2 oxidoreductase, EC 1.1.1.26, 1.1.1.29, 1.1.1.81
   Glycerate + NAD <=> NADH + H+ + Hydroxypyruvate  (cytosol_0)
   Genes: fig_6666666_883286_peg_202

7. Reaction Added from: gene association: original name:L-Serine:glyoxylate aminotransferase added from:Magnetospirillum_SEED_model, EC 2.6.1.45
   L-Serine + Glyoxalate <=> Glycine + Hydroxypyruvate  (cytosol_0)

8. glycine lipoylprotein oxidoreductase decarboxylating and acceptor aminomethylating, EC 1.4.4.2
   H+ + Glycine + Lipoylprotein => CO2 + S-Aminomethyldihydrolipoylprotein  (cytosol_0)
   Genes: fig_6666666_883286_peg_821 or fig_6666666_883286_peg_820

9. S aminomethyldihydrolipoylprotein 6S tetrahydrofolate aminomethyltransferase ammonia forming, EC 2.1.2.10
   Tetrahydrofolate + S-Aminomethyldihydrolipoylprotein => Dihydrolipolprotein + NH3 + 5-10-Methylenetetrahydrofolate  (cytosol_0)
   Genes: fig_6666666_883286_peg_818 or fig_6666666_883286_peg_819 or fig_6666666_883286_peg_3004

10. 5,10-Methylenetetrahydrofolate:glycine hydroxymethyltransferase, EC 2.1.2.1
   Glycine + H2O + 5-10-Methylenetetrahydrofolate <=> Tetrahydrofolate + L-Serine  (cytosol_0)
   Genes: fig_6666666_883286_peg_2489

11. L serine hydro lyase adding hydrogen sulfide L cysteine forming, EC 4.2.1.22
   H+ + L-Serine + H2S <=> L-Cysteine + H2O  (cytosol_0)
   Genes: fig_6666666_883286_peg_1374 or fig_6666666_883286_peg_1948 or fig_6666666_883286_peg_1117

12. L serine hydro lyase adding 1 C indol 3 ylglycerol 3 phosphate L tryptophan and glyceraldehyde 3 phosphate forming, EC 4.2.1.20
   Indoleglycerol phosphate + L-Serine => Glyceraldehyde3-phosphate + L-Tryptophan + H2O  (cytosol_0)
   Genes: fig_6666666_883286_peg_2714 or fig_6666666_883286_peg_4235 or fig_6666666_883286_peg_4234

13. L-Serine:pyruvate aminotransferase, EC 2.6.1.51
   Pyruvate + L-Serine <=> L-Alanine + Hydroxypyruvate  (cytosol_0)
   Genes: fig_6666666_883286_peg_4689

14. D-Glycerate:NADP+ 2-oxidoreductase, EC 1.1.1.79, 1.1.1.81
   NADP + Glycerate <=> NADPH + H+ + Hydroxypyruvate  (cytosol_0)
   Genes: fig_6666666_883286_peg_202

15. dihydrolipoylprotein:NAD+ oxidoreductase, EC 1.8.1.4
   Dihydrolipolprotein + NAD <=> NADH + H+ + Lipoylprotein  (cytosol_0)
   Genes: fig_6666666_883286_peg_821 or fig_6666666_883286_peg_820 or fig_6666666_883286_peg_819

16. L-Arginine:glycine amidinotransferase, EC 2.1.4.1
   L-Arginine + Glycine <=> Glycocyamine + Ornithine  (cytosol_0)
   Genes: fig_6666666_883286_peg_3429

17. Succinyl-CoA:glycine C-succinyl-transferase(decarboxylating), EC 2.3.1.37
   H+ + Glycine + Succinyl-CoA => CoA + CO2 + 5-Aminolevulinate  (cytosol_0)
   Genes: fig_6666666_883286_peg_1775

18. L-2,4-diaminobutanoate carboxy-lyase, EC 4.1.1.86
   H+ + L-2,4-Diaminobutyrate <=> CO2 + 1,3-Propanediamine  (cytosol_0)
   Genes: fig_6666666_883286_peg_2951

19. ATP:L-aspartate 4-phosphotransferase, EC 2.7.2.4
   ATP + L-Aspartate <=> ADP + 4-Phospho-L-aspartate  (cytosol_0)
   Genes: fig_6666666_883286_peg_1684

20. L-Aspartate-4-semialdehyde:NADP+ oxidoreductase (phosphorylating), EC 1.2.1.11
   NADPH + 4-Phospho-L-aspartate + H+ => NADP + Phosphate + L-Aspartate4-semialdehyde  (cytosol_0)
   Genes: fig_6666666_883286_peg_632

21. O phospho L serine phosphohydrolase, EC 3.1.3.3
   phosphoserine + H2O => L-Serine + Phosphate  (cytosol_0)
   Genes: fig_6666666_883286_peg_3690

22. ATP:L-homoserine O-phosphotransferase, EC 2.7.1.39
   ATP + L-Homoserine <=> ADP + H+ + O-Phospho-L-homoserine  (cytosol_0)
   Genes: fig_6666666_883286_peg_815

23. O phospho L homoserine phosphate lyase adding waterL threonine forming, EC 4.2.3.1, 4.2.99.2
   O-Phospho-L-homoserine + H2O => L-Threonine + Phosphate  (cytosol_0)
   Genes: fig_6666666_883286_peg_3592